A KEGG organism pathway
Organism: Alicyclobacillus acidocaldarius subsp. acidocaldarius Tc-4-1 (Prokaryotes > Bacteria > Bacilli > Alicyclobacillus)
Genes are placed on KEGG's reference pathway by orthology. The organism may not use every step.

Reaction sequence 1
1. Chorismate <=> Isochorismate (R01717, EC 5.4.4.2). Catalysed by menaquinone-specific isochorismate synthase: menF (TC41_2018).
2. Isochorismate => 2-Succinyl-5-enolpyruvyl-6-hydroxy-3-cyclohexene-1-carboxylate. Isochorismate + 2-Oxoglutarate <=> 2-Succinyl-5-enolpyruvyl-6-hydroxy-3-cyclohexene-1-carboxylate + CO2 (R08165, EC 2.2.1.9). Catalysed by 2-succinyl-5-enolpyruvyl-6-hydroxy-3-cyclohexene-1-carboxylate synthase: menD (TC41_2017).
3. 2-Succinyl-5-enolpyruvyl-6-hydroxy-3-cyclohexene-1-carboxylate => (1R,6R)-6-Hydroxy-2-succinylcyclohexa-2,4-diene-1-carboxylate. 2-Succinyl-5-enolpyruvyl-6-hydroxy-3-cyclohexene-1-carboxylate <=> (1R,6R)-6-Hydroxy-2-succinylcyclohexa-2,4-diene-1-carboxylate + Pyruvate (R08166, EC 4.2.99.20). Catalysed by 2-succinyl-6-hydroxy-2,4-cyclohexadiene-1-carboxylate synthase: menH (TC41_2016).
4. (1R,6R)-6-Hydroxy-2-succinylcyclohexa-2,4-diene-1-carboxylate => 2-Succinylbenzoate. 2-Succinylbenzoate + H2O <=> (1R,6R)-6-Hydroxy-2-succinylcyclohexa-2,4-diene-1-carboxylate (R04031, EC 4.2.1.113). Catalysed by o-succinylbenzoate synthase: menC (TC41_0532).
5. 2-Succinylbenzoate => 2-Succinylbenzoyl-CoA. ATP + 2-Succinylbenzoate + CoA <=> AMP + Diphosphate + 2-Succinylbenzoyl-CoA (R04030, EC 6.2.1.26). Catalysed by o-succinylbenzoate---CoA ligase: menE (TC41_2019).
6. 2-Succinylbenzoyl-CoA => 1,4-Dihydroxy-2-naphthoyl-CoA. 2-Succinylbenzoyl-CoA <=> 1,4-Dihydroxy-2-naphthoyl-CoA + H2O (R07263, EC 4.1.3.36). Catalysed by naphthoate synthase: menB (TC41_2020).
7. 1,4-Dihydroxy-2-naphthoyl-CoA => 1,4-Dihydroxy-2-naphthoate. 1,4-Dihydroxy-2-naphthoyl-CoA + H2O <=> 1,4-Dihydroxy-2-naphthoate + CoA (R07262, EC 3.1.2.28). Catalysed by 1,4-dihydroxy-2-naphthoyl-CoA hydrolase: TC41_1040.
8. 1,4-Dihydroxy-2-naphthoate + all-trans-Polyprenyl diphosphate => Demethylmenaquinol. all-trans-Polyprenyl diphosphate + 1,4-Dihydroxy-2-naphthoate <=> Demethylmenaquinol + Diphosphate + CO2 (R10757, EC 2.5.1.74). Catalysed by 1,4-dihydroxy-2-naphthoate polyprenyltransferase: menA (TC41_2021).
9. Demethylmenaquinol => Menaquinol. Demethylmenaquinol + S-Adenosyl-L-methionine <=> Menaquinol + S-Adenosyl-L-homocysteine (R09736, EC 2.1.1.163). Catalysed by demethylmenaquinone methyltransferase / 2-methoxy-6-polyprenyl-1,4-benzoquinol methylase: ubiE (TC41_1589).

Reaction sequence 2
1. L-Glutamyl-tRNA(Glu) => (S)-4-Amino-5-oxopentanoate. L-Glutamyl-tRNA(Glu) + NADPH + H+ <=> (S)-4-Amino-5-oxopentanoate + tRNA(Glu) + NADP+ (R04109, EC 1.2.1.70). Catalysed by glutamyl-tRNA reductase: hemA (TC41_1938).
2. (S)-4-Amino-5-oxopentanoate => 5-Aminolevulinate. 5-Aminolevulinate <=> (S)-4-Amino-5-oxopentanoate (R02272, EC 5.4.3.8). Catalysed by glutamate-1-semialdehyde 2,1-aminomutase: TC41_1932, hemL (TC41_2159).
3. 5-Aminolevulinate => Porphobilinogen. 2 5-Aminolevulinate <=> Porphobilinogen + 2 H2O (R00036, EC 4.2.1.24). Catalysed by porphobilinogen synthase: hemB (TC41_1934).
4. Porphobilinogen => Hydroxymethylbilane. 4 Porphobilinogen + H2O <=> Hydroxymethylbilane + 4 Ammonia (R00084, EC 2.5.1.61). Catalysed by hydroxymethylbilane synthase: hemC (TC41_1936).
5. Hydroxymethylbilane => Uroporphyrinogen III. Hydroxymethylbilane <=> Uroporphyrinogen III + H2O (R03165, EC 4.2.1.75). Catalysed by uroporphyrinogen-III synthase: TC41_1935; uroporphyrinogen III methyltransferase / synthase: cobA (TC41_2710).
6. Uroporphyrinogen III => Coproporphyrinogen III. Uroporphyrinogen III <=> Coproporphyrinogen III + 4 CO2 (R03197, EC 4.1.1.37). Catalysed by uroporphyrinogen decarboxylase: hemE (TC41_2207).
7. Coproporphyrinogen III => Coproporphyrin III. Coproporphyrinogen III + 3 Oxygen <=> Coproporphyrin III + 3 Hydrogen peroxide (R04178, EC 1.3.3.15). Catalysed by protoporphyrinogen/coproporphyrinogen III oxidase: hemY (TC41_2209).
8. Coproporphyrin III => Fe-coproporphyrin III. Fe-coproporphyrin III + 2 H+ <=> Coproporphyrin III + Fe2+ (R11329, EC 4.99.1.9). Catalysed by protoporphyrin/coproporphyrin ferrochelatase: hemH (TC41_2208).
9. Fe-coproporphyrin III => Heme. Fe-coproporphyrin III + 2 Hydrogen peroxide <=> Heme + 2 CO2 + 4 H2O (R11522, EC 1.3.98.5). Catalysed by hydrogen peroxide-dependent heme synthase: TC41_1664.

Reaction sequence 3
1. UMP <=> UDP. ATP + UMP <=> ADP + UDP (R00158, EC 2.7.4.22). Catalysed by uridylate kinase: pyrH (TC41_1360).
2. UDP <=> UTP. ATP + UDP <=> ADP + UTP (R00156, EC 2.7.4.6). Catalysed by nucleoside-diphosphate kinase: ndk (TC41_1587).
3. UTP => CTP. ATP + UTP + Ammonia <=> ADP + Orthophosphate + CTP (R00571, EC 6.3.4.2). Catalysed by CTP synthase: pyrG (TC41_3124). Alternatively: ATP + UTP + L-Glutamine + H2O <=> ADP + Orthophosphate + CTP + L-Glutamate (R00573, EC 6.3.4.2). Catalysed by CTP synthase: pyrG.
4. CTP <=> CDP. ATP + CDP <=> ADP + CTP (R00570, EC 2.7.4.6). Catalysed by nucleoside-diphosphate kinase: ndk.

Reaction sequence 4
1. L-Aspartate => Iminoaspartate. L-Aspartate + Oxygen <=> Iminoaspartate + Hydrogen peroxide (R00481, EC 1.4.3.16). Catalysed by L-aspartate oxidase: nadB (TC41_2769).
2. Iminoaspartate => Quinolinate. Quinolinate + 2 H2O + Orthophosphate <=> Iminoaspartate + Glycerone phosphate (R04292, EC 2.5.1.72). Catalysed by quinolinate synthase: nadA (TC41_2768).
3. Quinolinate => Nicotinate D-ribonucleotide. Nicotinate D-ribonucleotide + Diphosphate + CO2 <=> Quinolinate + 5-Phospho-alpha-D-ribose 1-diphosphate (R03348, EC 2.4.2.19). Catalysed by nicotinate-nucleotide pyrophosphorylase (carboxylating): TC41_0797.
4. Nicotinate D-ribonucleotide => Deamino-NAD+. ATP + Nicotinate D-ribonucleotide <=> Diphosphate + Deamino-NAD+ (R03005, EC 2.7.7.18). Catalysed by nicotinate-nucleotide adenylyltransferase: nadD (TC41_2131).
5. Deamino-NAD+ => NAD+. ATP + Deamino-NAD+ + Ammonia <=> AMP + Diphosphate + NAD+ (R00189, EC 6.3.1.5). Catalysed by NAD+ synthase: nadE (TC41_2237).

Reaction sequence 5
1. L-Valine <=> 3-Methyl-2-oxobutanoic acid. L-Valine + 2-Oxoglutarate <=> 3-Methyl-2-oxobutanoic acid + L-Glutamate (R01214, EC 2.6.1.42). Catalysed by branched-chain amino acid aminotransferase: ilvE (TC41_2358).
2. 3-Methyl-2-oxobutanoic acid => 2-Dehydropantoate. 5,10-Methylenetetrahydrofolate + 3-Methyl-2-oxobutanoic acid + H2O <=> Tetrahydrofolate + 2-Dehydropantoate (R01226, EC 2.1.2.11). Catalysed by 3-methyl-2-oxobutanoate hydroxymethyltransferase: panB (TC41_2902).
3. 2-Dehydropantoate => (R)-Pantoate. (R)-Pantoate + NADP+ <=> 2-Dehydropantoate + NADPH + H+ (R02472, EC 1.1.1.169). Catalysed by 2-dehydropantoate 2-reductase: panE (TC41_3206).
4. New starting compound: L-Aspartate => beta-Alanine. L-Aspartate <=> beta-Alanine + CO2 (R00489, EC 4.1.1.11). Catalysed by aspartate 1-decarboxylase: panD (TC41_0405), panD (TC41_2067).
5. (R)-Pantoate + beta-Alanine => Pantothenate. ATP + (R)-Pantoate + beta-Alanine <=> AMP + Diphosphate + Pantothenate (R02473, EC 6.3.2.1). Catalysed by pantoate--beta-alanine ligase: panC (TC41_2901).

Reaction sequence 6
1. Pantothenate => D-4'-Phosphopantothenate. ATP + Pantothenate <=> ADP + D-4'-Phosphopantothenate (R03018, EC 2.7.1.33). Catalysed by type I pantothenate kinase: coaA (TC41_2562).
2. D-4'-Phosphopantothenate => (R)-4'-Phosphopantothenoyl-L-cysteine. CTP + D-4'-Phosphopantothenate + L-Cysteine <=> CMP + Diphosphate + (R)-4'-Phosphopantothenoyl-L-cysteine (R04231, EC 6.3.2.5). Catalysed by phosphopantothenoylcysteine decarboxylase / phosphopantothenate---cysteine ligase: coaBC (TC41_1246).
3. (R)-4'-Phosphopantothenoyl-L-cysteine => Pantetheine 4'-phosphate. (R)-4'-Phosphopantothenoyl-L-cysteine <=> Pantetheine 4'-phosphate + CO2 (R03269, EC 4.1.1.36). Catalysed by phosphopantothenoylcysteine decarboxylase / phosphopantothenate---cysteine ligase: coaBC.
4. Pantetheine 4'-phosphate => Dephospho-CoA. ATP + Pantetheine 4'-phosphate <=> Diphosphate + Dephospho-CoA (R03035, EC 2.7.7.3). Catalysed by pantetheine-phosphate adenylyltransferase: coaD (TC41_1265).
5. Dephospho-CoA => CoA. ATP + Dephospho-CoA <=> ADP + CoA (R00130, EC 2.7.1.24). Catalysed by dephospho-CoA kinase: coaE (TC41_2626).

Reaction sequence 7
1. IMP => N6-(1,2-Dicarboxyethyl)-AMP. GTP + IMP + L-Aspartate <=> GDP + Orthophosphate + N6-(1,2-Dicarboxyethyl)-AMP (R01135, EC 6.3.4.4). Catalysed by adenylosuccinate synthase: purA (TC41_2546).
2. N6-(1,2-Dicarboxyethyl)-AMP => AMP. N6-(1,2-Dicarboxyethyl)-AMP <=> Fumarate + AMP (R01083, EC 4.3.2.2). Catalysed by adenylosuccinate lyase: purB (TC41_0520).
3. AMP => ADP. ATP + AMP <=> 2 ADP (R00127, EC 2.7.4.3). Catalysed by adenylate kinase: adk (TC41_3019).
4. ADP => ATP. ATP + NDP <=> ADP + Nucleoside triphosphate (R00331, EC 2.7.4.6). Catalysed by nucleoside-diphosphate kinase: ndk.

Reaction sequence 8
1. Octanoyl-[acp] => [Lipoyl-carrier protein E2]-N6-octanoyl-L-lysine. Octanoyl-[acp] + Lipoyl-carrier protein E2 <=> [Lipoyl-carrier protein E2]-N6-octanoyl-L-lysine + Acyl-carrier protein (R12427, EC 2.3.1.181). Catalysed by lipoyl(octanoyl) transferase: lipB (TC41_1655).
2. [Lipoyl-carrier protein E2]-N6-octanoyl-L-lysine => Enzyme N6-(dihydrolipoyl)lysine. [Lipoyl-carrier protein E2]-N6-octanoyl-L-lysine + [Fe-S] cluster scaffold protein carrying a [4Fe-4S]2+ cluster + 2 S-Adenosyl-L-methionine + 2 Reduced [2Fe-2S] ferredoxin + 8 H+ <=> Enzyme N6-(dihydrolipoyl)lysine + [Fe-S] cluster scaffold protein + 2 Hydrogen sulfide + 4 Fe2+ + 2 L-Methionine + 2 5'-Deoxyadenosine + 2 Oxidized [2Fe-2S] ferredoxin (R12423, EC 2.8.1.8). Catalysed by lipoyl synthase: lipA (TC41_1656).
3. From the substrate of step 1: Octanoyl-[acp] => [Glycine cleavage system H]-N6-octanoyl-L-lysine. Octanoyl-[acp] + Glycine cleavage system H <=> [Glycine cleavage system H]-N6-octanoyl-L-lysine + Acyl-carrier protein (R12428, EC 2.3.1.181). Catalysed by lipoyl(octanoyl) transferase: lipB.
4. [Glycine cleavage system H]-N6-octanoyl-L-lysine => Dihydrolipoylprotein. [Glycine cleavage system H]-N6-octanoyl-L-lysine + [Fe-S] cluster scaffold protein carrying a [4Fe-4S]2+ cluster + 2 S-Adenosyl-L-methionine + 2 Reduced [2Fe-2S] ferredoxin + 8 H+ <=> Dihydrolipoylprotein + [Fe-S] cluster scaffold protein + 2 Hydrogen sulfide + 4 Fe2+ + 2 L-Methionine + 2 5'-Deoxyadenosine + 2 Oxidized [2Fe-2S] ferredoxin (R12424, EC 2.8.1.8). Catalysed by lipoyl synthase: lipA.

Reaction sequence 9 (genes listed for only part of it)
1. L-Glutamate => L-Glutamyl-tRNA(Glu). tRNA(Glu) + L-Glutamate + ATP <=> L-Glutamyl-tRNA(Glu) + Diphosphate + AMP (R05578, EC 6.1.1.17, 6.1.1.24). Catalysed by glutamyl-tRNA synthetase: gluQ (TC41_0875); nondiscriminating glutamyl-tRNA synthetase: gltX (TC41_1964), gltX1 (TC41_3063).
2. L-Glutamyl-tRNA(Glu) => (S)-4-Amino-5-oxopentanoate. Reaction R04109 (hemA), as in step 1 of reaction sequence 2.
3. (S)-4-Amino-5-oxopentanoate => 5-Aminolevulinate. Reaction R02272 (TC41_1932, hemL), as in step 2 of reaction sequence 2.
4. 5-Aminolevulinate => Porphobilinogen. Reaction R00036 (hemB), as in step 3 of reaction sequence 2.
5. Porphobilinogen => Hydroxymethylbilane. Reaction R00084 (hemC), as in step 4 of reaction sequence 2.
6. Hydroxymethylbilane => Uroporphyrinogen III. Reaction R03165 (TC41_1935, cobA), as in step 5 of reaction sequence 2.
7. Uroporphyrinogen III => Coproporphyrinogen III. Reaction R03197 (hemE), as in step 6 of reaction sequence 2.
8. Coproporphyrinogen III => Protoporphyrinogen IX. Reaction R03220 or R06895. No gene is listed for this step.
9. Protoporphyrinogen IX => Protoporphyrin. Protoporphyrinogen IX + 3 Oxygen <=> Protoporphyrin + 3 Hydrogen peroxide (R03222, EC 1.3.3.4). Catalysed by protoporphyrinogen/coproporphyrinogen III oxidase: hemY.
10. Protoporphyrin => Heme. Protoporphyrin + Fe2+ <=> Heme + 2 H+ (R00310, EC 4.98.1.1). Catalysed by protoporphyrin/coproporphyrin ferrochelatase: hemH.

Reaction sequence 10 (genes listed for only part of it)
1. GTP => 2,5-Diamino-6-(5-phospho-D-ribosylamino)pyrimidin-4(3H)-one. GTP + 4 H2O <=> Formate + 2,5-Diamino-6-(5-phospho-D-ribosylamino)pyrimidin-4(3H)-one + 2 Orthophosphate (R00425, EC 3.5.4.25). Catalysed by 3,4-dihydroxy 2-butanone 4-phosphate synthase / GTP cyclohydrolase II: ribBA (TC41_0948).
2. 2,5-Diamino-6-(5-phospho-D-ribosylamino)pyrimidin-4(3H)-one => 5-Amino-6-(5'-phosphoribosylamino)uracil. 2,5-Diamino-6-(5-phospho-D-ribosylamino)pyrimidin-4(3H)-one + H2O <=> 5-Amino-6-(5'-phosphoribosylamino)uracil + Ammonia (R03459, EC 3.5.4.26). Catalysed by diaminohydroxyphosphoribosylaminopyrimidine deaminase / 5-amino-6-(5-phosphoribosylamino)uracil reductase: ribD (TC41_0946).
3. 5-Amino-6-(5'-phosphoribosylamino)uracil => 5-Amino-6-(5'-phospho-D-ribitylamino)uracil. 5-Amino-6-(5'-phospho-D-ribitylamino)uracil + NADP+ <=> 5-Amino-6-(5'-phosphoribosylamino)uracil + NADPH + H+ (R03458, EC 1.1.1.193). Catalysed by diaminohydroxyphosphoribosylaminopyrimidine deaminase / 5-amino-6-(5-phosphoribosylamino)uracil reductase: ribD.
4. 5-Amino-6-(5'-phospho-D-ribitylamino)uracil => 5-Amino-6-(1-D-ribitylamino)uracil. Reaction R07280. No gene is listed for this step.
5. New starting compound: D-Ribulose 5-phosphate => L-3,4-Dihydroxybutan-2-one 4-phosphate. D-Ribulose 5-phosphate <=> L-3,4-Dihydroxybutan-2-one 4-phosphate + Formate (R07281, EC 4.1.99.12). Catalysed by 3,4-dihydroxy 2-butanone 4-phosphate synthase / GTP cyclohydrolase II: ribBA.
6. 5-Amino-6-(1-D-ribitylamino)uracil + L-3,4-Dihydroxybutan-2-one 4-phosphate => 6,7-Dimethyl-8-(D-ribityl)lumazine. 5-Amino-6-(1-D-ribitylamino)uracil + L-3,4-Dihydroxybutan-2-one 4-phosphate <=> 6,7-Dimethyl-8-(D-ribityl)lumazine + 2 H2O + Orthophosphate (R04457, EC 2.5.1.78). Catalysed by 6,7-dimethyl-8-ribityllumazine synthase: ribH (TC41_0949).
7. 6,7-Dimethyl-8-(D-ribityl)lumazine => Riboflavin. 2 6,7-Dimethyl-8-(D-ribityl)lumazine <=> Riboflavin + 5-Amino-6-(1-D-ribitylamino)uracil (R00066, EC 2.5.1.9). Catalysed by riboflavin synthase: ribE (TC41_0947).
8. Riboflavin => FMN. ATP + Riboflavin <=> ADP + FMN (R00549, EC 2.7.1.26). Catalysed by riboflavin kinase / FMN adenylyltransferase: ribF (TC41_1377).
9. FMN => FAD. ATP + FMN <=> Diphosphate + FAD (R00161, EC 2.7.7.2). Catalysed by riboflavin kinase / FMN adenylyltransferase: ribF.

Reaction sequence 11 (genes listed for only part of it)
1. Malonyl-[acyl-carrier protein] => Malonyl-[acp] methyl ester. Reaction R09543. No gene is listed for this step.
2. Malonyl-[acp] methyl ester => 3-Ketoglutaryl-[acp] methyl ester. Malonyl-[acp] methyl ester + Malonyl-[acyl-carrier protein] <=> 3-Ketoglutaryl-[acp] methyl ester + CO2 + Acyl-carrier protein (R10115, EC 2.3.1.179). Catalysed by 3-oxoacyl-[acyl-carrier-protein] synthase II: fabF (TC41_1274), TC41_2701.
3. 3-Ketoglutaryl-[acp] methyl ester => 3-Hydroxyglutaryl-[acp] methyl ester. 3-Ketoglutaryl-[acp] methyl ester + NADPH + H+ <=> 3-Hydroxyglutaryl-[acp] methyl ester + NADP+ (R10116, EC 1.1.1.100). Catalysed by 3-oxoacyl-[acyl-carrier protein] reductase: TC41_0186, fabG (TC41_0198), fabG (TC41_0284), fabG (TC41_1190), fabG (TC41_1272), fabG (TC41_2187).
4. 3-Hydroxyglutaryl-[acp] methyl ester => Enoylglutaryl-[acp] methyl ester. 3-Hydroxyglutaryl-[acp] methyl ester <=> Enoylglutaryl-[acp] methyl ester + H2O (R10117, EC 4.2.1.59). Catalysed by 3-hydroxyacyl-[acyl-carrier-protein] dehydratase: fabZ (TC41_3079).
5. Enoylglutaryl-[acp] methyl ester => Glutaryl-[acp] methyl ester. Enoylglutaryl-[acp] methyl ester + NADPH + H+ <=> Glutaryl-[acp] methyl ester + NADP+ (R10118, EC 1.3.1.10). Catalysed by enoyl-[acyl-carrier protein] reductase I: fabI (TC41_0991).
6. Glutaryl-[acp] methyl ester => 3-Ketopimeloyl-[acp] methyl ester. Glutaryl-[acp] methyl ester + Malonyl-[acyl-carrier protein] <=> 3-Ketopimeloyl-[acp] methyl ester + CO2 + Acyl-carrier protein (R10119, EC 2.3.1.179). Catalysed by 3-oxoacyl-[acyl-carrier-protein] synthase II: fabF, TC41_2701.
7. 3-Ketopimeloyl-[acp] methyl ester => 3-Hydroxypimeloyl-[acp] methyl ester. 3-Ketopimeloyl-[acp] methyl ester + NADPH + H+ <=> 3-Hydroxypimeloyl-[acp] methyl ester + NADP+ (R10120, EC 1.1.1.100). Catalysed by 3-oxoacyl-[acyl-carrier protein] reductase: TC41_0186, fabG.
8. 3-Hydroxypimeloyl-[acp] methyl ester => Enoylpimeloyl-[acp] methyl ester. 3-Hydroxypimeloyl-[acp] methyl ester <=> Enoylpimeloyl-[acp] methyl ester + H2O (R10121, EC 4.2.1.59). Catalysed by 3-hydroxyacyl-[acyl-carrier-protein] dehydratase: fabZ.
9. Enoylpimeloyl-[acp] methyl ester => Pimeloyl-[acyl-carrier protein] methyl ester. Enoylpimeloyl-[acp] methyl ester + NADPH + H+ <=> Pimeloyl-[acyl-carrier protein] methyl ester + NADP+ (R10122, EC 1.3.1.10). Catalysed by enoyl-[acyl-carrier protein] reductase I: fabI.
10. Pimeloyl-[acyl-carrier protein] methyl ester => Pimeloyl-[acyl-carrier protein]. Reaction R09725. No gene is listed for this step.

Reaction sequence 12 (genes listed for only part of it)
1. Sulfur-carrier protein => Adenylyl-[sulfur-carrier protein]. Reaction R07459. No gene is listed for this step.
2. Adenylyl-[sulfur-carrier protein] => Thiocarboxy-[sulfur-carrier protein]. [Enzyme]-S-sulfanylcysteine + Adenylyl-[sulfur-carrier protein] + Reduced acceptor <=> AMP + Thiocarboxy-[sulfur-carrier protein] + [Enzyme]-cysteine + Acceptor (R07461, EC 2.8.1.4). Catalysed by tRNA uracil 4-sulfurtransferase: thiI (TC41_1185).
3. New starting compound: Glycine => Iminoglycine. Glycine + Oxygen <=> Iminoglycine + Hydrogen peroxide (R07463, EC 1.4.3.19). Catalysed by glycine oxidase: thiO (TC41_2775).
4. 1-Deoxy-D-xylulose 5-phosphate + Iminoglycine + Thiocarboxy-[sulfur-carrier protein] => 2-[(2R,5Z)-2-Carboxy-4-methylthiazol-5(2H)-ylidene]ethyl phosphate. 1-Deoxy-D-xylulose 5-phosphate + Iminoglycine + Thiocarboxy-[sulfur-carrier protein] <=> 2-[(2R,5Z)-2-Carboxy-4-methylthiazol-5(2H)-ylidene]ethyl phosphate + Sulfur-carrier protein + 2 H2O (R10247, EC 2.8.1.10). Catalysed by thiazole synthase: thiG (TC41_2773).
5. 2-[(2R,5Z)-2-Carboxy-4-methylthiazol-5(2H)-ylidene]ethyl phosphate <=> 2-(2-Carboxy-4-methylthiazol-5-yl)ethyl phosphate (R09977, EC 5.3.99.10). Catalysed by thiazole tautomerase (transcriptional regulator TenI): TC41_2776.
6. New starting compound: Aminoimidazole ribotide => 4-Amino-2-methyl-5-(phosphooxymethyl)pyrimidine. Aminoimidazole ribotide + S-Adenosyl-L-methionine <=> 4-Amino-2-methyl-5-(phosphooxymethyl)pyrimidine + 5'-Deoxyadenosine + L-Methionine + Formate + CO (R03472, EC 4.1.99.17). Catalysed by phosphomethylpyrimidine synthase: thiC (TC41_2960).
7. 4-Amino-2-methyl-5-(phosphooxymethyl)pyrimidine => 4-Amino-5-hydroxymethyl-2-methylpyrimidine diphosphate. ATP + 4-Amino-2-methyl-5-(phosphooxymethyl)pyrimidine <=> ADP + 4-Amino-5-hydroxymethyl-2-methylpyrimidine diphosphate (R04509, EC 2.7.4.7). Catalysed by hydroxymethylpyrimidine/phosphomethylpyrimidine kinase: thiD (TC41_2032).
8. 4-Amino-5-hydroxymethyl-2-methylpyrimidine diphosphate + 2-(2-Carboxy-4-methylthiazol-5-yl)ethyl phosphate => Thiamin monophosphate. 4-Amino-5-hydroxymethyl-2-methylpyrimidine diphosphate + 2-(2-Carboxy-4-methylthiazol-5-yl)ethyl phosphate <=> Thiamin monophosphate + Diphosphate + CO2 (R10712, EC 2.5.1.3). Catalysed by thiamine-phosphate pyrophosphorylase: thiE (TC41_2034).
9. Thiamin monophosphate => Thiamin diphosphate. ATP + Thiamin monophosphate <=> ADP + Thiamin diphosphate (R00617, EC 2.7.4.16). Catalysed by thiamine-monophosphate kinase: thiL (TC41_0491).

Reaction sequence 13 (genes listed for only part of it)
1. L-Glutamyl-tRNA(Glu) => (S)-4-Amino-5-oxopentanoate. Reaction R04109 (hemA), as in step 1 of reaction sequence 2.
2. (S)-4-Amino-5-oxopentanoate => 5-Aminolevulinate. Reaction R02272 (TC41_1932, hemL), as in step 2 of reaction sequence 2.
3. 5-Aminolevulinate => Porphobilinogen. Reaction R00036 (hemB), as in step 3 of reaction sequence 2.
4. Porphobilinogen => Hydroxymethylbilane. Reaction R00084 (hemC), as in step 4 of reaction sequence 2.
5. Hydroxymethylbilane => Uroporphyrinogen III. Reaction R03165 (TC41_1935, cobA), as in step 5 of reaction sequence 2.
6. Uroporphyrinogen III => Precorrin 2. 2 S-Adenosyl-L-methionine + Uroporphyrinogen III <=> 2 S-Adenosyl-L-homocysteine + Precorrin 2 (R03194, EC 2.1.1.107). Catalysed by uroporphyrinogen III methyltransferase / synthase: cobA.
7. Precorrin 2 => Sirohydrochlorin. Precorrin 2 + NAD+ <=> Sirohydrochlorin + NADH + H+ (R03947, EC 1.3.1.76). Catalysed by precorrin-2 dehydrogenase: TC41_2713.
8. Sirohydrochlorin => Siroheme. Reaction R02864. No gene is listed for this step.

Reaction sequence 14
1. L-Glutamine => Carbamoyl phosphate. 2 ATP + L-Glutamine + HCO3- + H2O <=> 2 ADP + Orthophosphate + L-Glutamate + Carbamoyl phosphate (R00575, EC 6.3.5.5). Catalysed by carbamoyl-phosphate synthase large subunit: carB (TC41_1235); carbamoyl-phosphate synthase small subunit: carA (TC41_1234).
2. Carbamoyl phosphate => N-Carbamoyl-L-aspartate. Carbamoyl phosphate + L-Aspartate <=> Orthophosphate + N-Carbamoyl-L-aspartate (R01397, EC 2.1.3.2). Catalysed by aspartate carbamoyltransferase catalytic subunit: pyrB (TC41_1232).
3. N-Carbamoyl-L-aspartate => (S)-Dihydroorotate. (S)-Dihydroorotate + H2O <=> N-Carbamoyl-L-aspartate (R01993, EC 3.5.2.3). Catalysed by dihydroorotase: pyrC (TC41_1233).
4. (S)-Dihydroorotate => Orotate. (S)-Dihydroorotate + Quinone <=> Orotate + Hydroquinone (R01868, EC 1.3.5.2). Catalysed by dihydroorotate dehydrogenase: pyrD (TC41_0992).
5. Orotate + 5-Phospho-alpha-D-ribose 1-diphosphate => Orotidine 5'-phosphate. Orotidine 5'-phosphate + Diphosphate <=> Orotate + 5-Phospho-alpha-D-ribose 1-diphosphate (R01870, EC 2.4.2.10). Catalysed by orotate phosphoribosyltransferase: pyrE (TC41_1237).
6. Orotidine 5'-phosphate => UMP. Orotidine 5'-phosphate <=> UMP + CO2 (R00965, EC 4.1.1.23). Catalysed by orotidine-5'-phosphate decarboxylase: pyrF (TC41_1236).

Reaction sequence 15 (genes listed for only part of it)
1. GTP => (8S)-3',8-Cyclo-7,8-dihydroguanosine 5'-triphosphate. GTP + S-Adenosyl-L-methionine + Reduced acceptor <=> (8S)-3',8-Cyclo-7,8-dihydroguanosine 5'-triphosphate + 5'-Deoxyadenosine + L-Methionine + Acceptor (R09394, EC 4.1.99.22). Catalysed by GTP 3',8-cyclase: moaA (TC41_3144).
2. (8S)-3',8-Cyclo-7,8-dihydroguanosine 5'-triphosphate => Precursor Z. (8S)-3',8-Cyclo-7,8-dihydroguanosine 5'-triphosphate + H2O <=> Precursor Z + Diphosphate (R11372, EC 4.6.1.17). Catalysed by cyclic pyranopterin monophosphate synthase: moaC (TC41_1657).
3. Precursor Z => Molybdopterin. Precursor Z + 2 Thiocarboxy-[sulfur-carrier protein] <=> Molybdopterin + 2 Sulfur-carrier protein (R09395, EC 2.8.1.12). Catalysed by MoaE-MoaD fusion protein: moaE (TC41_1658).
4. Molybdopterin => Adenylated molybdopterin. Reaction R09726. No gene is listed for this step.
5. Adenylated molybdopterin => Molybdoenzyme molybdenum cofactor. Adenylated molybdopterin + Molybdate <=> Molybdoenzyme molybdenum cofactor + AMP + H2O (R09735, EC 2.10.1.1). Catalysed by molybdopterin molybdotransferase: moeA (TC41_2192).

Reaction sequence 16 (genes listed for only part of it)
1. Tetrahydrofolate => 5,10-Methylenetetrahydrofolate. 5,10-Methylenetetrahydrofolate + Glycine + H2O <=> Tetrahydrofolate + L-Serine (R00945, EC 2.1.2.1). Catalysed by glycine hydroxymethyltransferase: glyA (TC41_3103).
2. 5,10-Methylenetetrahydrofolate <=> 5,10-Methenyltetrahydrofolate. 5,10-Methylenetetrahydrofolate + NADP+ <=> 5,10-Methenyltetrahydrofolate + NADPH (R01220, EC 1.5.1.5). Catalysed by methylenetetrahydrofolate dehydrogenase (NADP+) / methenyltetrahydrofolate cyclohydrolase: folD (TC41_1677), folD (TC41_3190).
3. 5,10-Methenyltetrahydrofolate <=> 10-Formyltetrahydrofolate. 5,10-Methenyltetrahydrofolate + H2O <=> 10-Formyltetrahydrofolate + H+ (R01655, EC 3.5.4.9). Catalysed by methylenetetrahydrofolate dehydrogenase (NADP+) / methenyltetrahydrofolate cyclohydrolase: folD.
4. 10-Formyltetrahydrofolate => Tetrahydrofolate. Reaction R00943. No gene is listed for this step.

Further reactions
  Sirohydrochlorin => Cobalt-sirohydrochlorin. Sirohydrochlorin + Cobalt ion <=> Cobalt-sirohydrochlorin + 2 H+ (R05807, EC 4.99.1.3). Catalysed by sirohydrochlorin cobaltochelatase: sirB (TC41_2709).
  4-Hydroxy-3-polyprenylbenzoate => 2-Polyprenylphenol. 2-Polyprenylphenol + CO2 <=> 4-Hydroxy-3-polyprenylbenzoate (R04985, EC 4.1.1.98). Catalysed by flavin prenyltransferase: ubiX (TC41_0781).
  2-Methoxy-6-all-trans-polyprenyl-1,4-benzoquinol => 5-Methoxy-2-methyl-3-(all-trans-polyprenyl)benzene-1,4-diol. S-Adenosyl-L-methionine + 2-Methoxy-6-all-trans-polyprenyl-1,4-benzoquinol <=> S-Adenosyl-L-homocysteine + 5-Methoxy-2-methyl-3-(all-trans-polyprenyl)benzene-1,4-diol (R09737, EC 2.1.1.201). Catalysed by demethylmenaquinone methyltransferase / 2-methoxy-6-polyprenyl-1,4-benzoquinol methylase: ubiE.
  Cob(II)yrinate a,c diamide => Adenosyl cobyrinate a,c diamide. 2 ATP + 2 Cob(II)yrinate a,c diamide + [Reduced NADPH---hemoprotein reductase] <=> 2 Triphosphate + 2 Adenosyl cobyrinate a,c diamide + [Oxidized NADPH---hemoprotein reductase] (R12184, EC 2.5.1.17). Catalysed by cob(I)alamin adenosyltransferase: TC41_2053.
  Dimethylbenzimidazole => N1-(5-Phospho-alpha-D-ribosyl)-5,6-dimethylbenzimidazole. Nicotinate D-ribonucleotide + Dimethylbenzimidazole <=> Nicotinate + N1-(5-Phospho-alpha-D-ribosyl)-5,6-dimethylbenzimidazole + H+ (R04148, EC 2.4.2.21). Catalysed by nicotinate-nucleotide--dimethylbenzimidazole phosphoribosyltransferase: cobU (TC41_2055).
  L-Formylkynurenine => L-Kynurenine. L-Formylkynurenine + H2O <=> Formate + L-Kynurenine (R01959, EC 3.5.1.9). Catalysed by arylformamidase: TC41_2842.
  D-Fructose 6-phosphate => D-Mannose 6-phosphate. D-Mannose 6-phosphate <=> D-Fructose 6-phosphate (R00772, EC 5.3.1.8). Catalysed by mannose-6-phosphate isomerase: manA (TC41_2271).
  7,8-Dihydroneopterin => 6-(Hydroxymethyl)-7,8-dihydropterin. 7,8-Dihydroneopterin <=> Glycolaldehyde + 6-(Hydroxymethyl)-7,8-dihydropterin (R03504, EC 4.1.2.25). Catalysed by 7,8-dihydroneopterin aldolase/epimerase/oxygenase: folB (TC41_0975).
  6-(Hydroxymethyl)-7,8-dihydropterin => Dihydropteroate. 6-(Hydroxymethyl)-7,8-dihydropterin + 4-Aminobenzoate <=> Dihydropteroate + H2O (R03066, EC 2.5.1.15). Catalysed by dihydropteroate synthase: folP (TC41_0270).
  6-Hydroxymethyl-7,8-dihydropterin diphosphate => Dihydropteroate. 6-Hydroxymethyl-7,8-dihydropterin diphosphate + 4-Aminobenzoate <=> Diphosphate + Dihydropteroate (R03067, EC 2.5.1.15). Catalysed by dihydropteroate synthase: folP.
  Dihydropteroate => Dihydrofolate. ATP + Dihydropteroate + L-Glutamate <=> ADP + Orthophosphate + Dihydrofolate (R02237, EC 6.3.2.12, 6.3.2.17). Catalysed by dihydrofolate synthase / folylpolyglutamate synthase: folC (TC41_1926), TC41_2349.
  D-Glucose 1-phosphate => UDP-glucose. UTP + D-Glucose 1-phosphate <=> Diphosphate + UDP-glucose (R00289, EC 2.7.7.9). Catalysed by UTP--glucose-1-phosphate uridylyltransferase: galU (TC41_2193), TC41_2717.
  2-Oxo-3-hydroxy-4-phosphobutanoate <=> O-Phospho-4-hydroxy-L-threonine. O-Phospho-4-hydroxy-L-threonine + 2-Oxoglutarate <=> 2-Oxo-3-hydroxy-4-phosphobutanoate + L-Glutamate (R05085, EC 2.6.1.52). Catalysed by phosphoserine aminotransferase: serC (TC41_1145).
  Dethiobiotin => Biotin. Dethiobiotin + Sulfur donor + 2 S-Adenosyl-L-methionine + 2 e- + 2 H+ <=> Biotin + 2 L-Methionine + 2 5'-Deoxyadenosine (R01078, EC 2.8.1.6). Catalysed by biotin synthase: bioB (TC41_3197).
  Phosphoenolpyruvate => (2R)-O-Phospho-3-sulfolactate. (2R)-O-Phospho-3-sulfolactate <=> Sulfite + Phosphoenolpyruvate (R07476, EC 4.4.1.19). Catalysed by phosphosulfolactate synthase: TC41_1228, comA (TC41_2723).
  3-Aminopropanal => beta-Alanine. 3-Aminopropanal + NAD+ + H2O <=> beta-Alanine + NADH + H+ (R00904, EC 1.2.1.3). Catalysed by aldehyde dehydrogenase (NAD+): betB (TC41_0193), TC41_0723, TC41_1093, TC41_2804.
  Dihydrolipoylprotein => Enzyme N6-(dihydrolipoyl)lysine. Dihydrolipoylprotein + Lipoyl-carrier protein E2 <=> Glycine cleavage system H + Enzyme N6-(dihydrolipoyl)lysine (R12432, EC 2.3.1.204). Catalysed by lipoyl-[GcvH]:protein N-lipoyltransferase: TC41_2542.
  D-Ribose 5-phosphate + D-Glyceraldehyde 3-phosphate + L-Glutamine => Pyridoxal phosphate. D-Ribose 5-phosphate + D-Glyceraldehyde 3-phosphate + L-Glutamine <=> Pyridoxal phosphate + L-Glutamate + 3 H2O + Orthophosphate (R10089, EC 4.3.3.6). Catalysed by pyridoxal 5'-phosphate synthase pdxS subunit: pdxS (TC41_0015); pyridoxal 5'-phosphate synthase pdxT subunit: pdxT (TC41_0016).
  Chorismate => 4-Amino-4-deoxychorismate. Chorismate + L-Glutamine <=> 4-Amino-4-deoxychorismate + L-Glutamate (R01716, EC 2.6.1.85). Catalysed by para-aminobenzoate synthetase / 4-amino-4-deoxychorismate lyase: pabBC (TC41_1287).
  4-Amino-4-deoxychorismate => 4-Aminobenzoate. 4-Amino-4-deoxychorismate <=> 4-Aminobenzoate + Pyruvate (R05553, EC 4.1.3.38). Catalysed by para-aminobenzoate synthetase / 4-amino-4-deoxychorismate lyase: pabBC.
  Phylloquinone => Phylloquinol. Phylloquinone + NADH + H+ <=> Phylloquinol + NAD+ (R03816, EC 1.6.5.2). Catalysed by NAD(P)H dehydrogenase (quinone): wrbA (TC41_1174).
  Heme => Heme O. Heme + H2O + trans,trans-Farnesyl diphosphate <=> Heme O + Diphosphate (R07411, EC 2.5.1.141). Catalysed by heme o synthase: cyoE (TC41_0928).
  Heme O => Heme A. Heme O + H2O + 2 Acceptor <=> Heme A + 2 Reduced acceptor (R07412, EC 1.17.99.9). Catalysed by heme a synthase: TC41_0630.
  GTP => 7,8-Dihydroneopterin 3'-triphosphate. GTP + H2O <=> 7,8-Dihydroneopterin 3'-triphosphate + Formate (R00424, EC 3.5.4.16). Catalysed by GTP cyclohydrolase IA: folE (TC41_0988), folE (TC41_3163).
  7,8-Dihydroneopterin 3'-triphosphate => 6-Pyruvoyltetrahydropterin. 7,8-Dihydroneopterin 3'-triphosphate <=> 6-Pyruvoyltetrahydropterin + Triphosphate (R04286, EC 4.2.3.12). Catalysed by 6-pyruvoyltetrahydropterin/6-carboxytetrahydropterin synthase: ptpS (TC41_2057).
  4-Methyl-5-(2-phosphooxyethyl)thiazole + 4-Amino-5-hydroxymethyl-2-methylpyrimidine diphosphate => Thiamin monophosphate. 4-Amino-5-hydroxymethyl-2-methylpyrimidine diphosphate + 4-Methyl-5-(2-phosphooxyethyl)thiazole <=> Diphosphate + Thiamin monophosphate (R03223, EC 2.5.1.3). Catalysed by thiamine-phosphate pyrophosphorylase: thiE.
  Menaquinone => Menaquinol. Menaquinone + H+ + NADH <=> Menaquinol + NAD+ (R02964, EC 1.6.5.2). Catalysed by NAD(P)H dehydrogenase (quinone): wrbA.
  NAD+ => NADP+. ATP + NAD+ <=> ADP + NADP+ (R00104, EC 2.7.1.23). Catalysed by NAD+ kinase: TC41_1670.
  Tetrahydrofolate <=> THF-L-glutamate. ATP + Tetrahydrofolate + L-Glutamate <=> ADP + Orthophosphate + THF-L-glutamate (R00942, EC 6.3.2.17). Catalysed by dihydrofolate synthase / folylpolyglutamate synthase: folC, TC41_2349.
  Thiamine => 5-(2-Hydroxyethyl)-4-methylthiazole + 4-Amino-5-hydroxymethyl-2-methylpyrimidine. Thiamine + H2O <=> 4-Amino-5-hydroxymethyl-2-methylpyrimidine + 5-(2-Hydroxyethyl)-4-methylthiazole + H+ (R02133, EC 3.5.99.2). Catalysed by thiaminase (transcriptional activator TenA): tenA (TC41_2031).
  4-Amino-5-hydroxymethyl-2-methylpyrimidine => 4-Amino-2-methyl-5-(phosphooxymethyl)pyrimidine. ATP + 4-Amino-5-hydroxymethyl-2-methylpyrimidine <=> ADP + 4-Amino-2-methyl-5-(phosphooxymethyl)pyrimidine (R03471, EC 2.7.1.49). Catalysed by hydroxymethylpyrimidine/phosphomethylpyrimidine kinase: thiD.
  5-(2-Hydroxyethyl)-4-methylthiazole => 4-Methyl-5-(2-phosphooxyethyl)thiazole. ATP + 5-(2-Hydroxyethyl)-4-methylthiazole <=> ADP + 4-Methyl-5-(2-phosphooxyethyl)thiazole (R04448, EC 2.7.1.50). Catalysed by hydroxyethylthiazole kinase: thiM (TC41_2033).
  Enzyme N6-(dihydrolipoyl)lysine <=> Enzyme N6-(lipoyl)lysine. Enzyme N6-(dihydrolipoyl)lysine + NAD+ <=> Enzyme N6-(lipoyl)lysine + NADH + H+ (R07618, EC 1.8.1.4). Catalysed by dihydrolipoyl dehydrogenase: lpd (TC41_0585).
  L-Methionine => S-Adenosyl-L-methionine. Orthophosphate + Diphosphate + S-Adenosyl-L-methionine <=> ATP + L-Methionine + H2O (R00177, EC 2.5.1.6). Catalysed by S-adenosylmethionine synthetase: metK (TC41_2867).
  Nicotinate => Nicotinate D-ribonucleotide. Nicotinate D-ribonucleotide + Diphosphate + ADP + Orthophosphate <=> Nicotinate + 5-Phospho-alpha-D-ribose 1-diphosphate + ATP + H2O + H+ (R01724, EC 6.3.4.21). Catalysed by nicotinate phosphoribosyltransferase: pncB (TC41_1010).
  Cob(I)alamin => Cobamide coenzyme. ATP + Cob(I)alamin <=> Triphosphate + Cobamide coenzyme (R01492, EC 2.5.1.17). Catalysed by cob(I)alamin adenosyltransferase: TC41_2053.
  L-Cysteine => [Enzyme]-S-sulfanylcysteine. [Enzyme]-cysteine + L-Cysteine <=> [Enzyme]-S-sulfanylcysteine + L-Alanine (R07460, EC 2.8.1.7). Catalysed by cysteine desulfurase: iscS (TC41_1184), iscS (TC41_2144).
  THF-polyglutamate <=> THF-polyglutamate. ATP + THF-polyglutamate(n) + L-Glutamate <=> ADP + Orthophosphate + THF-polyglutamate(n+1) (R04241, EC 6.3.2.17). Catalysed by dihydrofolate synthase / folylpolyglutamate synthase: folC, TC41_2349.

Other genes on the map
  folK (TC41_0271): 2-amino-4-hydroxy-6-hydroxymethyldihydropteridine pyrophosphokinase [K00950; EC 2.7.6.3]

The pathway described above: Biosynthesis of cofactors - Alicyclobacillus acidocaldarius subsp. acidocaldarius Tc-4-1
KEGG pathway aad01240
Class: Pathway map

Modules complete in this genome
  Adenine ribonucleotide biosynthesis, IMP => ADP,ATP (M00049)
  Pyrimidine ribonucleotide biosynthesis, UMP => UDP/UTP,CDP/CTP (M00052)
  NAD biosynthesis, aspartate => quinolinate => NAD (M00115)
  Menaquinone biosynthesis, chorismate (+ polyprenyl-PP) => menaquinol (M00116)
  Pantothenate biosynthesis, valine/L-aspartate => pantothenate (M00119)
  Coenzyme A biosynthesis, pantothenate => CoA (M00120)
  Lipoic acid biosynthesis, plants and bacteria, octanoyl-ACP => dihydrolipoyl-E2/H (M00881)
  Heme biosynthesis, bacteria, glutamyl-tRNA => coproporphyrin III => heme (M00926)
  Pyridoxal phosphate biosynthesis, R5P + glyceraldehyde-3P + glutamine => pyridoxal-P (M00916)
